Valine, leucine, and isoleucine metabolism in an organism or community that the file does not name
Subsystem of SRR9275282.asm1 (Gibbons-Lab/2021_microbiome_course_data), a genome-scale metabolic model of an organism or community that the file does not name. It holds 21 reactions and 19 genes.
The model file names no subsystems; reactions are grouped by the subsystem or pathway that their identifiers have in BiGG, VMH, KEGG or MetaCyc, so a group may be only a fragment of its pathway.

reaction | equation | compartment | EC | gene rule | PMID
3AIBT2: L 3 aminoisobutyrate transaminase | L-Alanine + (S)-Methylmalonate semialdehyde <=> L-3-Amino-isobutanoate + Pyruvate | cytosol | - | k141_101_50 | -
ACHBS: 2-aceto-2-hydroxybutanoate synthase | 2-Oxobutanoate + H+ + Pyruvate => (S)-2-Aceto-2-hydroxybutanoate + CO2 | cytosol | 2.2.1.6 | k141_183_89 or k141_282_94 or (k141_183_89 and k141_282_94) | -
KARA2: Ketol-acid reductoisomerase (2-Acetolactate) | (S)-2-Aceto-2-hydroxybutanoate + H+ + Nicotinamide adenine dinucleotide phosphate - reduced <=> (R)-2,3-Dihydroxy-3-methylpentanoate + Nicotinamide adenine dinucleotide phosphate | cytosol | 1.1.1.86 | k141_282_97 | -
DHAD2: Dihydroxy-acid dehydratase (2,3-dihydroxy-3-methylpentanoate) | (R)-2,3-Dihydroxy-3-methylpentanoate => (S)-3-Methyl-2-oxopentanoate + H2O | cytosol | 4.2.1.9 | k141_282_93 | -
ILETA: Isoleucine transaminase | 2-Oxoglutarate + L-Isoleucine <=> (S)-3-Methyl-2-oxopentanoate + L-Glutamate | cytosol | 2.6.1.42 | k141_138_74 | -
LEUTA: Leucine transaminase | 2-Oxoglutarate + L-Leucine <=> 4-Methyl-2-oxopentanoate + L-Glutamate | cytosol | 2.6.1.42, 2.6.1.6, 2.6.1.67 | k141_138_74 | -
VALTA: Valine transaminase | 2-Oxoglutarate + L-Valine <=> 3-Methyl-2-oxobutanoate + L-Glutamate | cytosol | 2.6.1.42, 2.6.1.6 | k141_138_74 or k141_32_2 | -
IPPS: 2-isopropylmalate synthase | 3-Methyl-2-oxobutanoate + Acetyl-CoA + H2O => 3-Carboxy-3-hydroxy-4-methylpentanoate + Coenzyme A + H+ | cytosol | 2.3.3.13 | k141_226_3 or k141_226_6 | -
IPPMIb: 2-isopropylmalate hydratase | 2-Isopropylmaleate + H2O <=> 3-Carboxy-3-hydroxy-4-methylpentanoate | cytosol | 4.2.1.33 | k141_226_4 or k141_226_5 or (k141_226_4 and k141_226_5) | -
ACLS: Acetolactate synthase | H+ + 2 Pyruvate => (S)-2-Acetolactate + CO2 | cytosol | 2.2.1.6 | k141_183_89 or k141_244_48 or k141_282_94 or (k141_183_89 and k141_282_94) | -
KARA1: Ketol-acid reductoisomerase (2,3-dihydroxy-3-methylbutanoate) | (R)-2,3-Dihydroxy-3-methylbutanoate + Nicotinamide adenine dinucleotide phosphate <=> (S)-2-Acetolactate + H+ + Nicotinamide adenine dinucleotide phosphate - reduced | cytosol | 1.1.1.383, 1.1.1.86 | k141_282_97 | -
DHAD1: Dihydroxy-acid dehydratase (2,3-dihydroxy-3-methylbutanoate) | (R)-2,3-Dihydroxy-3-methylbutanoate => 3-Methyl-2-oxobutanoate + H2O | cytosol | 4.2.1.9 | k141_282_93 | -
IBHH | 2 methylbutyraldehyde + Nicotinamide adenine dinucleotide - reduced <=> H+ + Isobutanol + Nicotinamide adenine dinucleotide | cytosol | - | k141_76_69 | -
IPMD: 3-isopropylmalate dehydrogenase | 3-Carboxy-2-hydroxy-4-methylpentanoate + Nicotinamide adenine dinucleotide => 3-Carboxy-4-methyl-2-oxopentanoate + H+ + Nicotinamide adenine dinucleotide - reduced | cytosol | 1.1.1.85 | k141_148_109 or k141_226_2 | -
OMCDC: 2-Oxo-4-methyl-3-carboxypentanoate decarboxylation | 3-Carboxy-4-methyl-2-oxopentanoate + H+ => 4-Methyl-2-oxopentanoate + CO2 | cytosol | 1.1.1.85 | k141_148_109 or k141_226_2 (can also be spontaneous) | -
IPPMIa: 3-isopropylmalate dehydratase | 3-Carboxy-2-hydroxy-4-methylpentanoate <=> 2-Isopropylmaleate + H2O | cytosol | 4.2.1.33 | k141_226_4 or k141_226_5 or (k141_226_4 and k141_226_5) | -
IVCS: Isovaleryl CoA synthetase | 3-Methylbutanoic acid + ATP + Coenzyme A => AMP + Isovaleryl-CoA + Diphosphate | cytosol | - | k141_276_10 | -
MB2CFO | Flavin adenine dinucleotide oxidized + 2-methylbutanoyl-CoA => Trans-2-Methylbut-2-enoyl-CoA + Flavin adenine dinucleotide reduced + 4 H+ | cytosol | - | k141_138_16 | -
MMSAD1: Methylmalonate semialdehyde dehydrogenase | 2-Methyl-3-oxopropanoate + Coenzyme A + Nicotinamide adenine dinucleotide => CO2 + Nicotinamide adenine dinucleotide - reduced + Propanoyl-CoA | cytosol | 1.2.1.27 | k141_256_31 | -
THRD_L: L-threonine deaminase | L-Threonine => 2-Oxobutanoate + Ammonium | cytosol | 4.3.1.19 | k141_153_80 or k141_244_48 or k141_282_94 | -
ilvg: Isoleucine biosynthesi step i | 2-Oxobutanoate + Hydroxy ethyl Thiamin diphosphate => (S)-2-Aceto-2-hydroxybutanoate + Thiamine diphosphate | cytosol | - | k141_282_94 | -

Genes: k141_101_50, k141_183_89, k141_282_94, k141_244_48, k141_282_93, k141_76_69, k141_138_74, k141_148_109, k141_226_2, k141_226_4, k141_226_5, k141_226_3, k141_226_6, k141_276_10, k141_282_97, k141_138_16, k141_256_31, k141_153_80, k141_32_2